AGORA 1.03 Leuconostoc gelidum JB7: Galactose metabolism
Organism: Leuconostoc gelidum JB7
7 reactions and 6 genes.

1. galactose-6-phosphate isomerase
   6-Phospho-D-galactose <-> D-Tagatose 6-phosphate  (cytosol)
   Genes: g.25724.CDS.139

2. b-galactosidase, EC 3.2.1.108, 3.2.1.23
   H2O + Lactose -> D-Galactose + D-glucose  (cytosol)
   Genes: g.25724.CDS.333 or g.25724.CDS.333

3. Galactokinase
   ATP + D-Galactose -> ADP + (2R,3R,4S,5R,6R)-3,4,5-trihydroxy-6-(hydroxymethyl)oxan-2-yl phosphate + H+  (cytosol)
   Genes: g.25724.CDS.701

4. Galactose-1-Phosphate Uridylyltransferase, EC 2.7.7.10, 2.7.7.64
   (2R,3R,4S,5R,6R)-3,4,5-trihydroxy-6-(hydroxymethyl)oxan-2-yl phosphate + H+ + UTP <-> Diphosphate + UDP-D-galactose(2-)  (cytosol)
   Genes: g.25724.CDS.815

5. UDPglucose 4-Epimerase, EC 5.1.3.2
   UDPglucose <-> UDP-D-galactose(2-)  (cytosol)
   Genes: g.25724.CDS.893

6. UDPglucose-Hexose-1-Phosphate Uridylyltransferase, EC 2.7.7.12
   (2R,3R,4S,5R,6R)-3,4,5-trihydroxy-6-(hydroxymethyl)oxan-2-yl phosphate + UDPglucose <-> D-Glucose 1-phosphate + UDP-D-galactose(2-)  (cytosol)

7. UTP-Glucose-1-Phosphate Uridylyltransferase
   D-Glucose 1-phosphate + H+ + UTP <-> Diphosphate + UDPglucose  (cytosol)
   Genes: g.25724.CDS.733

Genes: g.25724.CDS.139, g.25724.CDS.701, g.25724.CDS.815, g.25724.CDS.733, g.25724.CDS.333, g.25724.CDS.893